One subsystem of m9-EX_glc__D_e10.0-EX_met__L_e8.33Context_Model (extrevaro/e-merlin), a genome-scale metabolic model of Escherichia coli str. K-12 substr. MG1655: 13 reactions and 14 genes.
The model file names no subsystems; reactions are grouped by the subsystem or pathway that their identifiers have in BiGG, VMH, KEGG or MetaCyc, so a group may be only a fragment of its pathway.

1. Aspartate kinase, EC 2.7.2.4
   L-Aspartate + ATP C10H12N5O13P3 <-> 4-Phospho-L-aspartate + ADP C10H12N5O10P2  (cytosol)
   Genes: thrA [b0002] or metL [b3940] or lysC [b4024]

2. Aspartate-semialdehyde dehydrogenase, EC 1.2.1.11
   L-Aspartate 4-semialdehyde + NADP+ + Phosphate <-> 4-Phospho-L-aspartate + H+ + NADPH  (cytosol)
   Genes: asd [b3433]

3. Homoserine dehydrogenase (NADPH), EC 1.1.1.3
   L-Homoserine + NADP+ <-> L-Aspartate 4-semialdehyde + H+ + NADPH  (cytosol)
   Genes: thrA [b0002] or metL [b3940]

4. Dihydrodipicolinate synthase
   L-Aspartate 4-semialdehyde + Pyruvate -> 2,3-Dihydrodipicolinate + 2 H2O + H+  (cytosol)
   Genes: dapA [b2478]

5. Dihydrodipicolinate reductase (NADPH), EC 1.3.1.26
   2,3-Dihydrodipicolinate + H+ + NADPH -> NADP+ + 2,3,4,5-Tetrahydrodipicolinate  (cytosol)
   Genes: dapB [b0031]

6. Tetrahydrodipicolinate succinylase, EC 2.3.1.117
   H2O + Succinyl-CoA + 2,3,4,5-Tetrahydrodipicolinate -> CoA + N-Succinyl-2-L-amino-6-oxoheptanedioate  (cytosol)
   Genes: dapD [b0166]

7. Succinyldiaminopimelate transaminase, EC 2.6.1.17
   2-Oxoglutarate + N-Succinyl-LL-2,6-diaminoheptanedioate <-> L-Glutamate + N-Succinyl-2-L-amino-6-oxoheptanedioate  (cytosol)
   Genes: argD [b3359]

8. Homoserine kinase, EC 2.7.1.39
   ATP C10H12N5O13P3 + L-Homoserine -> ADP C10H12N5O10P2 + H+ + O-Phospho-L-homoserine  (cytosol)
   Genes: thrB [b0003]

9. Threonine synthase, EC 4.2.3.1
   H2O + O-Phospho-L-homoserine -> Phosphate + L-Threonine  (cytosol)
   Genes: thrC [b0004]

10. Succinyl-diaminopimelate desuccinylase, EC 3.5.1.18
   H2O + N-Succinyl-LL-2,6-diaminoheptanedioate -> LL-2,6-Diaminoheptanedioate + Succinate  (cytosol)
   Genes: dapE [b2472]

11. Diaminopimelate epimerase, EC 5.1.1.7
   LL-2,6-Diaminoheptanedioate <-> Meso-2,6-Diaminoheptanedioate  (cytosol)
   Genes: dapF [b3809]

12. Diaminopimelate decarboxylase, EC 4.1.1.20
   Meso-2,6-Diaminoheptanedioate + H+ -> CO2 + L-Lysine  (cytosol)
   Genes: lysA [b2838]

13. Phospho-L-threonine phosphatase (periplasmic), EC 3.1.3
   H2O + L-Threonine O-3-phosphate -> Phosphate + L-Threonine  (periplasm)
   Genes: aphA [b4055]

Subsystem: Threonine and Lysine Metabolism